One subsystem of AAA044O16Balanced (celawson87/reverseEcology), a genome-scale metabolic model of an organism or community that the file does not name: 3 reactions and 2 genes.

- H+ [extracellular] + Thiamin [extracellular] ⇌ H+ [cytoplasm] + Thiamin [cytoplasm]. Thiamine transport in via proton symport, encoded by AAA044O16_AnnotatedGenome.CDS.2516.
- H+ [extracellular] + Uracil [extracellular] ⇌ H+ [cytoplasm] + Uracil [cytoplasm]. Uracil ion-coupled transport (EC 2.A.40.-.-), encoded by AAA044O16_AnnotatedGenome.CDS.2508 or AAA044O16_AnnotatedGenome.CDS.2516.
- H+ [extracellular] + Allantoin [extracellular] ⇌ H+ [cytoplasm] + Allantoin [cytoplasm]. allantoin transport in via proton symport, encoded by AAA044O16_AnnotatedGenome.CDS.2516.

Genes: AAA044O16_AnnotatedGenome.CDS.2516, AAA044O16_AnnotatedGenome.CDS.2508

Subsystem: Purine Utilization|Hydantoin metabolism